SRR22360830_bin.16 (ParkinsonLab/Chicken_microbiome): pseudouridine degradation
Organism: an organism or community that the file does not name
3 reactions and 2 genes.

reaction | equation | compartment | EC | gene rule | PMID
uracil hydro-lyase (adding D-ribose 5-phosphate;pseudouridine-5'-phosphate-forming) | Uracil + ribose-5-phosphate ⇌ H2O + Pseudouridine 5'-phosphate | cytosol | 4.2.1.70 | k141_5088_3449_4360 | -
uracil hydro-lyase (adding D-ribose 5-phosphate;pseudouridine-5'-phosphate-forming) | Uracil + alpha-D-Ribose 5-phosphate ⇌ H2O + Pseudouridine 5'-phosphate | cytosol | 4.2.1.70 | k141_5088_3449_4360 | -
ATP:pseudouridine 5'-phosphotransferase | ATP + Pseudouridine → H+ + ADP + Pseudouridine 5'-phosphate | cytosol | 2.7.1.83 | k141_5088_2483_3370 | -

Genes: k141_5088_3449_4360, k141_5088_2483_3370